412419.20 (emmamglass/PATHGENN): Pentose phosphate pathway
Organism: Borrelia duttonii Ly
6 reactions and 8 genes.
The model file names no subsystems; reactions are grouped by the subsystem or pathway that their identifiers have in BiGG, VMH, KEGG or MetaCyc, so a group may be only a fragment of its pathway.
Identifiers like bdu:BDU_660 are KEGG genes, often of other species, which seem to stand in for this genome's matching genes.

1. 5-phosphoribose isomerase (rxn38284_c), EC 5.3.1.6
   ribose-5-phosphate <-> D-Ribulose5-phosphate  (cytosol)
   Genes: bdu:BDU_660 or pcay:FRD00_24375

2. Phosphogluconate Dehydrogenase (Decarboxylating) (rxn38009_c), EC 1.1.1.351, 1.1.1.44
   6-Phospho-D-gluconate + NADP <-> NADPH + CO2 + D-Ribulose5-phosphate  (cytosol)
   Genes: bdu:BDU_563

3. 6-phosphoglucose dehydrogenase (rxn38115_c), EC 1.1.1.49
   beta-D-Glucose 6-phosphate + NADP <-> 6-phospho-D-glucono-1-5-lactone + NADPH + H+  (cytosol)
   Genes: bdu:BDU_640

4. 6-Phosphogluconolactonase (rxn19018_c), EC 3.1.1.31
   H2O + 6-phospho-D-glucono-1-5-lactone <-> H+ + 6-Phospho-D-gluconate  (cytosol)
   Genes: bdu:BDU_223

5. 5-phosphoribose pyrophosphorylase (rxn38273_c), EC 2.7.6.1
   ATP + ribose-5-phosphate <-> AMP + PRPP + H+  (cytosol)
   Genes: bdu:BDU_546

6. Phosphoglucomutase (rxn34262_c), EC 5.4.2.2, 5.4.2.7
   Ribose 1-phosphate <-> alpha-D-Ribose 5-phosphate  (cytosol)
   Genes: bdu:BDU_10 or scou:SCORR_v1c07590

Genes: bdu:BDU_660, pcay:FRD00_24375, bdu:BDU_640, bdu:BDU_546, bdu:BDU_563, bdu:BDU_223, bdu:BDU_10, scou:SCORR_v1c07590